A KEGG organism pathway
Organism: Mycobacterium canettii CIPT 140060008 (Prokaryotes > Bacteria > Actinomycetota > Mycobacterium)
Derived from the reference map by orthology, which does not show that the pathway is active here.

Reactions
* UDP-N-acetyl-alpha-D-glucosamine => UDP-N-acetyl-3-(1-carboxyvinyl)-D-glucosamine. Phosphoenolpyruvate + UDP-N-acetyl-alpha-D-glucosamine <=> UDP-N-acetyl-3-(1-carboxyvinyl)-D-glucosamine + Orthophosphate (R00660, EC 2.5.1.7). Catalysed by UDP-N-acetylglucosamine 1-carboxyvinyltransferase: murA (BN44_11471).
* UDP-N-acetyl-3-(1-carboxyvinyl)-D-glucosamine => UDP-N-acetylmuramate. UDP-N-acetylmuramate + NAD+ <=> UDP-N-acetyl-3-(1-carboxyvinyl)-D-glucosamine + NADH + H+ (R03191, EC 1.3.1.98). Catalysed by UDP-N-acetylmuramate dehydrogenase: murB (BN44_10535).
* UDP-N-acetylmuramate => UDP-N-acetylmuramoyl-L-alanine. ATP + UDP-N-acetylmuramate + L-Alanine <=> ADP + Orthophosphate + UDP-N-acetylmuramoyl-L-alanine (R03193, EC 6.3.2.8). Catalysed by UDP-N-acetylmuramate--alanine ligase: murC (BN44_50084).
* UDP-N-acetylmuramoyl-L-alanine => UDP-N-acetylmuramoyl-L-alanyl-D-glutamate. ATP + UDP-N-acetylmuramoyl-L-alanine + D-Glutamate <=> ADP + Orthophosphate + UDP-N-acetylmuramoyl-L-alanyl-D-glutamate (R02783, EC 6.3.2.9). Catalysed by UDP-N-acetylmuramoylalanine--D-glutamate ligase: murD (BN44_50088).
* UDP-N-acetylmuramoyl-L-alanyl-gamma-D-glutamyl-L-lysine + D-Alanyl-D-alanine => UDPMurNAc(oyl-L-Ala-D-gamma-Glu-L-Lys-D-Ala-D-Ala). ATP + UDP-N-acetylmuramoyl-L-alanyl-gamma-D-glutamyl-L-lysine + D-Alanyl-D-alanine <=> ADP + Orthophosphate + UDPMurNAc(oyl-L-Ala-D-gamma-Glu-L-Lys-D-Ala-D-Ala) (R04573, EC 6.3.2.10). Catalysed by UDP-N-acetylmuramoyl-tripeptide--D-alanyl-D-alanine ligase: murF (BN44_50090).
* UDPMurNAc(oyl-L-Ala-D-gamma-Glu-L-Lys-D-Ala-D-Ala) + di-trans,poly-cis-Undecaprenyl phosphate => MurAc(oyl-L-Ala-D-gamma-Glu-L-Lys-D-Ala-D-Ala)-diphospho-undecaprenol. UDPMurNAc(oyl-L-Ala-D-gamma-Glu-L-Lys-D-Ala-D-Ala) + di-trans,poly-cis-Undecaprenyl phosphate <=> UMP + MurAc(oyl-L-Ala-D-gamma-Glu-L-Lys-D-Ala-D-Ala)-diphospho-undecaprenol (R05629, EC 2.7.8.13). Catalysed by phospho-N-acetylmuramoyl-pentapeptide-transferase: murX (BN44_50089).
* MurAc(oyl-L-Ala-D-gamma-Glu-L-Lys-D-Ala-D-Ala)-diphospho-undecaprenol => Undecaprenyl-diphospho-N-acetylmuramoyl-(N-acetylglucosamine)-L-alanyl-gamma-D-glutamyl-L-lysyl-D-alanyl-D-alanine. MurAc(oyl-L-Ala-D-gamma-Glu-L-Lys-D-Ala-D-Ala)-diphospho-undecaprenol + UDP-N-acetyl-alpha-D-glucosamine <=> Undecaprenyl-diphospho-N-acetylmuramoyl-(N-acetylglucosamine)-L-alanyl-gamma-D-glutamyl-L-lysyl-D-alanyl-D-alanine + UDP (R05662, EC 2.4.1.227). Catalysed by UDP-N-acetylglucosamine--N-acetylmuramyl-(pentapeptide) pyrophosphoryl-undecaprenol N-acetylglucosamine transferase: murG (BN44_50085).
* Undecaprenyl-diphospho-N-acetylmuramoyl-(N-acetylglucosamine)-L-alanyl-gamma-D-glutamyl-L-lysyl-D-alanyl-D-alanine => Undecaprenyl-diphospho-N-acetylmuramoyl-(N-acetylglucosamine)-L-alanyl-D-isoglutaminyl-L-lysyl-D-alanyl-D-alanine. ATP + Undecaprenyl-diphospho-N-acetylmuramoyl-(N-acetylglucosamine)-L-alanyl-gamma-D-glutamyl-L-lysyl-D-alanyl-D-alanine + Ammonia <=> ADP + Orthophosphate + Undecaprenyl-diphospho-N-acetylmuramoyl-(N-acetylglucosamine)-L-alanyl-D-isoglutaminyl-L-lysyl-D-alanyl-D-alanine (R05030, EC 6.3.5.13). Catalysed by lipid II isoglutaminyl synthase (glutamine-hydrolysing): BN44_120112; lipid II isoglutaminyl synthase (glutamine-hydrolysing): BN44_120111.
* UDP-N-acetylmuramoyl-L-alanyl-D-glutamate => UDP-N-acetylmuramoyl-L-alanyl-gamma-D-glutamyl-meso-2,6-diaminopimelate. ATP + UDP-N-acetylmuramoyl-L-alanyl-D-glutamate + meso-2,6-Diaminoheptanedioate <=> ADP + Orthophosphate + UDP-N-acetylmuramoyl-L-alanyl-gamma-D-glutamyl-meso-2,6-diaminopimelate (R02788, EC 6.3.2.13). Catalysed by UDP-N-acetylmuramoyl-L-alanyl-D-glutamate--2,6-diaminopimelate ligase: murE (BN44_50091).
* UDP-N-acetylmuramoyl-L-alanyl-gamma-D-glutamyl-meso-2,6-diaminopimelate + D-Alanyl-D-alanine => UDP-N-acetylmuramoyl-L-alanyl-D-glutamyl-6-carboxy-L-lysyl-D-alanyl-D-alanine. ATP + UDP-N-acetylmuramoyl-L-alanyl-gamma-D-glutamyl-meso-2,6-diaminopimelate + D-Alanyl-D-alanine <=> ADP + Orthophosphate + UDP-N-acetylmuramoyl-L-alanyl-D-glutamyl-6-carboxy-L-lysyl-D-alanyl-D-alanine (R04617, EC 6.3.2.10). Catalysed by UDP-N-acetylmuramoyl-tripeptide--D-alanyl-D-alanine ligase: murF.
* UDP-N-acetylmuramoyl-L-alanyl-D-glutamyl-6-carboxy-L-lysyl-D-alanyl-D-alanine + di-trans,poly-cis-Undecaprenyl phosphate => Undecaprenyl-diphospho-N-acetylmuramoyl-L-alanyl-D-glutamyl-meso-2,6-diaminopimeloyl-D-alanyl-D-alanine. UDP-N-acetylmuramoyl-L-alanyl-D-glutamyl-6-carboxy-L-lysyl-D-alanyl-D-alanine + di-trans,poly-cis-Undecaprenyl phosphate <=> UMP + Undecaprenyl-diphospho-N-acetylmuramoyl-L-alanyl-D-glutamyl-meso-2,6-diaminopimeloyl-D-alanyl-D-alanine (R05630, EC 2.7.8.13). Catalysed by phospho-N-acetylmuramoyl-pentapeptide-transferase: murX.
* Undecaprenyl-diphospho-N-acetylmuramoyl-L-alanyl-D-glutamyl-meso-2,6-diaminopimeloyl-D-alanyl-D-alanine => Undecaprenyl-diphospho-N-acetylmuramoyl-(N-acetylglucosamine)-L-alanyl-D-glutamyl-meso-2,6-diaminopimeloyl-D-alanyl-D-alanine. Undecaprenyl-diphospho-N-acetylmuramoyl-L-alanyl-D-glutamyl-meso-2,6-diaminopimeloyl-D-alanyl-D-alanine + UDP-N-acetyl-alpha-D-glucosamine <=> Undecaprenyl-diphospho-N-acetylmuramoyl-(N-acetylglucosamine)-L-alanyl-D-glutamyl-meso-2,6-diaminopimeloyl-D-alanyl-D-alanine + UDP (R05032, EC 2.4.1.227). Catalysed by UDP-N-acetylglucosamine--N-acetylmuramyl-(pentapeptide) pyrophosphoryl-undecaprenol N-acetylglucosamine transferase: murG.
* UDP-N-acetyl-3-(1-carboxyvinyl)-D-glucosamine => UDP-N-acetylmuramate. UDP-N-acetylmuramate + NADP+ <=> UDP-N-acetyl-3-(1-carboxyvinyl)-D-glucosamine + NADPH + H+ (R03192, EC 1.3.1.98). Catalysed by UDP-N-acetylmuramate dehydrogenase: murB.
* D-Alanine <=> D-Alanyl-D-alanine. ATP + 2 D-Alanine <=> ADP + Orthophosphate + D-Alanyl-D-alanine (R01150, EC 6.3.2.4). Catalysed by D-alanine-D-alanine ligase: ddlA (BN44_60464).
* di-trans,poly-cis-Undecaprenyl diphosphate => di-trans,poly-cis-Undecaprenyl phosphate. di-trans,poly-cis-Undecaprenyl diphosphate + H2O <=> di-trans,poly-cis-Undecaprenyl phosphate + Orthophosphate (R05627, EC 3.6.1.27). Catalysed by undecaprenyl-diphosphatase: BN44_50065.

Other genes on the map
* rodA (BN44_10023): Cell division protein RodA [K03588; EC 2.4.99.28]
* ftsW (BN44_50087): FtsW-like protein FtsW [K03588; EC 2.4.99.28]
* pbpB (BN44_50097): Putative penicillin-binding membrane protein PbpB [K03587; EC 3.4.16.4]
* pbpA (BN44_10022): Putative penicillin-binding protein PbpA [K05364]
* dacB (BN44_60386): Putative D-alanyl-D-alanine carboxypeptidase DacB2 (penicillin-binding protein) (DD-peptidase) (DD-carboxypeptidase) (PBP) (DD-transpeptidase) (serine-type D-Ala-D-Ala carboxypeptidase) (D-amino acid hydrolase) [K07258; EC 3.4.16.4]
* dacB (BN44_70129): Putative penicillin-binding protein DacB1 (d-alanyl-d-alanine carboxypeptidase) (dd-peptidase) (dd-carboxypeptidase) (PBP) (dd-transpeptidase) (serine-type d-Ala-d-Ala carboxypeptidase) (d-amino acid hydrolase) [K07258; EC 3.4.16.4]
* BN44_120016: Conserved protein of unknown function [K07259; EC 3.4.16.4, 3.4.21.-]

The pathway described above: Peptidoglycan biosynthesis - Mycobacterium canettii CIPT 140060008
KEGG pathway mcq00550
Class: Metabolism > Glycan biosynthesis and metabolism
